One subsystem of blankName (saracardoso/Metabolic_Models), a genome-scale metabolic model of Homo sapiens: 4034 reactions and 586 genes (part 10 of 21).

1506. MAR00391
   10,13,16,19-docosatetraenoic acid [cytosol] + ATP [cytosol] + H2O [cytosol] → 10,13,16,19-docosatetraenoic acid [extracellular] + ADP [cytosol] + H+ [cytosol] + Pi [cytosol]
   Genes: ABCA1 Closed in the default model.

1507. MAR00436
   10,13,16-docosatriynoic acid [extracellular] → 10,13,16-docosatriynoic acid [cytosol]
   Genes: SLC27A6 or FABP3 or SLC27A1 or CD36 or SLC27A3 or FABP2 or FABP1 or FABP7 or FABP5 or SLC27A4 or FABP6 or FABP4 or FABP12 or FABP9 Closed in the default model.

1508. MAR00439
   10,13,16-docosatriynoic acid [cytosol] + ATP [cytosol] + H2O [cytosol] → 10,13,16-docosatriynoic acid [extracellular] + ADP [cytosol] + H+ [cytosol] + Pi [cytosol]
   Genes: ABCA1

1509. MAR00392
   12,15,18,21-tetracosatetraenoic acid [extracellular] → 12,15,18,21-tetracosatetraenoic acid [cytosol]
   Genes: SLC27A6 or FABP3 or SLC27A1 or CD36 or SLC27A3 or FABP2 or FABP1 or FABP7 or FABP5 or SLC27A4 or FABP6 or FABP4 or FABP12 or FABP9 Closed in the default model.

1510. MAR00395
   12,15,18,21-tetracosatetraenoic acid [cytosol] + ATP [cytosol] + H2O [cytosol] → 12,15,18,21-tetracosatetraenoic acid [extracellular] + ADP [cytosol] + H+ [cytosol] + Pi [cytosol]
   Genes: ABCA1

1511. MAR00384
   13,16,19-docosatrienoic acid [extracellular] → 13,16,19-docosatrienoic acid [cytosol]
   Genes: SLC27A6 or FABP3 or SLC27A1 or CD36 or SLC27A3 or FABP2 or FABP1 or FABP7 or FABP5 or SLC27A4 or FABP6 or FABP4 or FABP12 or FABP9 Closed in the default model.

1512. MAR00387
   13,16,19-docosatrienoic acid [cytosol] + ATP [cytosol] + H2O [cytosol] → 13,16,19-docosatrienoic acid [extracellular] + ADP [cytosol] + H+ [cytosol] + Pi [cytosol]
   Genes: ABCA1

1513. MAR00232
   7-palmitoleic acid [extracellular] → 7-palmitoleic acid [cytosol]
   Genes: SLC27A6 or FABP3 or SLC27A1 or CD36 or SLC27A3 or FABP2 or FABP1 or FABP7 or FABP5 or SLC27A4 or FABP6 or FABP4 or FABP12 or FABP9 Closed in the default model.

1514. MAR00235
   7-palmitoleic acid [cytosol] + ATP [cytosol] + H2O [cytosol] → 7-palmitoleic acid [extracellular] + ADP [cytosol] + H+ [cytosol] + Pi [cytosol]
   Genes: ABCA1 Closed in the default model.

1515. MAR00300
   8,11-eicosadienoic acid [extracellular] → 8,11-eicosadienoic acid [cytosol]
   Genes: SLC27A6 or FABP3 or SLC27A1 or CD36 or SLC27A3 or FABP2 or FABP1 or FABP7 or FABP5 or SLC27A4 or FABP6 or FABP4 or FABP12 or FABP9 Closed in the default model.

1516. MAR00303
   8,11-eicosadienoic acid [cytosol] + ATP [cytosol] + H2O [cytosol] → 8,11-eicosadienoic acid [extracellular] + ADP [cytosol] + H+ [cytosol] + Pi [cytosol]
   Genes: ABCA1 Closed in the default model.

1517. MAR00296
   9-eicosenoic acid [extracellular] → 9-eicosenoic acid [cytosol]
   Genes: SLC27A6 or FABP3 or SLC27A1 or CD36 or SLC27A3 or FABP2 or FABP1 or FABP7 or FABP5 or SLC27A4 or FABP6 or FABP4 or FABP12 or FABP9 Closed in the default model.

1518. MAR00299
   9-eicosenoic acid [cytosol] + ATP [cytosol] + H2O [cytosol] → 9-eicosenoic acid [extracellular] + ADP [cytosol] + H+ [cytosol] + Pi [cytosol]
   Genes: ABCA1

1519. MAR00244
   9-heptadecylenic acid [extracellular] → 9-heptadecylenic acid [cytosol]
   Genes: SLC27A6 or FABP3 or SLC27A1 or CD36 or SLC27A3 or FABP2 or FABP1 or FABP7 or FABP5 or SLC27A4 or FABP6 or FABP4 or FABP12 or FABP9 Closed in the default model.

1520. MAR00247
   9-heptadecylenic acid [cytosol] + ATP [cytosol] + H2O [cytosol] → 9-heptadecylenic acid [extracellular] + ADP [cytosol] + H+ [cytosol] + Pi [cytosol]
   Genes: ABCA1

1521. MAR00412
   adrenic acid [extracellular] → adrenic acid [cytosol]
   Genes: SLC27A6 or FABP3 or SLC27A1 or CD36 or SLC27A3 or FABP2 or FABP1 or FABP7 or FABP5 or SLC27A4 or FABP6 or FABP4 or FABP12 or FABP9 Closed in the default model.

1522. MAR00415
   adrenic acid [cytosol] + ATP [cytosol] + H2O [cytosol] → ADP [cytosol] + adrenic acid [extracellular] + H+ [cytosol] + Pi [cytosol]
   Genes: ABCA1

1523. MAR08944, EC 6.2.1.-
   adrenic acid [extracellular] + Na+ [extracellular] → adrenic acid [cytosol] + Na+ [cytosol]
   Genes: SLC27A6 or SLC27A1 or SLC27A3 or SLC27A4 Closed in the default model.

1524. MAR00312
   behenic acid [extracellular] → behenic acid [cytosol]
   Genes: SLC27A6 or FABP3 or SLC27A1 or CD36 or SLC27A3 or FABP2 or FABP1 or FABP7 or FABP5 or SLC27A4 or FABP6 or FABP4 or FABP12 or FABP9

1525. MAR00317
   ATP [cytosol] + behenic acid [cytosol] + H2O [cytosol] → ADP [cytosol] + behenic acid [extracellular] + H+ [cytosol] + Pi [cytosol]
   Genes: ABCA1 Closed in the default model.

1526. MAR00340
   cerotic acid [extracellular] → cerotic acid [cytosol]
   Genes: SLC27A6 or FABP3 or SLC27A1 or CD36 or SLC27A3 or FABP2 or FABP1 or FABP7 or FABP5 or SLC27A4 or FABP6 or FABP4 or FABP12 or FABP9

1527. MAR00343
   ATP [cytosol] + cerotic acid [cytosol] + H2O [cytosol] → ADP [cytosol] + cerotic acid [extracellular] + H+ [cytosol] + Pi [cytosol]
   Genes: ABCA1 Closed in the default model.

1528. MAR00322
   cis-cetoleic acid [extracellular] → cis-cetoleic acid [cytosol]
   Genes: SLC27A6 or FABP3 or SLC27A1 or CD36 or SLC27A3 or FABP2 or FABP1 or FABP7 or FABP5 or SLC27A4 or FABP6 or FABP4 or FABP12 or FABP9 Closed in the default model.

1529. MAR00325
   ATP [cytosol] + cis-cetoleic acid [cytosol] + H2O [cytosol] → ADP [cytosol] + cis-cetoleic acid [extracellular] + H+ [cytosol] + Pi [cytosol]
   Genes: ABCA1

1530. MAR00318
   cis-erucic acid [extracellular] → cis-erucic acid [cytosol]
   Genes: SLC27A6 or FABP3 or SLC27A1 or CD36 or SLC27A3 or FABP2 or FABP1 or FABP7 or FABP5 or SLC27A4 or FABP6 or FABP4 or FABP12 or FABP9

1531. MAR00321
   ATP [cytosol] + cis-erucic acid [cytosol] + H2O [cytosol] → ADP [cytosol] + cis-erucic acid [extracellular] + H+ [cytosol] + Pi [cytosol]
   Genes: ABCA1 Closed in the default model.

1532. MAR00292
   cis-gondoic acid [extracellular] → cis-gondoic acid [cytosol]
   Genes: SLC27A6 or FABP3 or SLC27A1 or CD36 or SLC27A3 or FABP2 or FABP1 or FABP7 or FABP5 or SLC27A4 or FABP6 or FABP4 or FABP12 or FABP9 Closed in the default model.

1533. MAR00295
   ATP [cytosol] + cis-gondoic acid [cytosol] + H2O [cytosol] → ADP [cytosol] + cis-gondoic acid [extracellular] + H+ [cytosol] + Pi [cytosol]
   Genes: ABCA1

1534. Transport of 11-Cis-Eicosenoate, Active
   ATP [cytosol] + cis-gondoic acid [extracellular] + H2O [cytosol] → ADP [cytosol] + cis-gondoic acid [cytosol] + H+ [cytosol] + Pi [cytosol]
   Genes: SLC27A5 or SLC27A6 or SLC27A1 or SLC27A2 or SLC27A3 or SLC27A4
   Evidence: PMID 16868315, 17901542, 16357361, 17495600 Closed in the default model.

1535. MAR00258
   cis-vaccenic acid [extracellular] → cis-vaccenic acid [cytosol]
   Genes: SLC27A6 or FABP3 or SLC27A1 or CD36 or SLC27A3 or FABP2 or FABP1 or FABP7 or FABP5 or SLC27A4 or FABP6 or FABP4 or FABP12 or FABP9 Closed in the default model.

1536. MAR00261
   ATP [cytosol] + cis-vaccenic acid [cytosol] + H2O [cytosol] → ADP [cytosol] + cis-vaccenic acid [extracellular] + H+ [cytosol] + Pi [cytosol]
   Genes: ABCA1

1537. MAR00376
   DHA [extracellular] → DHA [cytosol]
   Genes: SLC27A6 or FABP3 or SLC27A1 or CD36 or SLC27A3 or FABP2 or FABP1 or FABP7 or FABP5 or SLC27A4 or FABP6 or FABP4 or FABP12 or FABP9 Closed in the default model.

1538. MAR00379
   ATP [cytosol] + DHA [cytosol] + H2O [cytosol] → ADP [cytosol] + DHA [extracellular] + H+ [cytosol] + Pi [cytosol]
   Genes: ABCA1

1539. MAR08945, EC 6.2.1.-
   DHA [extracellular] + Na+ [extracellular] → DHA [cytosol] + Na+ [cytosol]
   Genes: SLC27A6 or SLC27A1 or SLC27A3 or SLC27A4 Closed in the default model.

1540. MAR00364
   DPA [extracellular] → DPA [cytosol]
   Genes: SLC27A6 or FABP3 or SLC27A1 or CD36 or SLC27A3 or FABP2 or FABP1 or FABP7 or FABP5 or SLC27A4 or FABP6 or FABP4 or FABP12 or FABP9

1541. MAR00367
   ATP [cytosol] + DPA [cytosol] + H2O [cytosol] → ADP [cytosol] + DPA [extracellular] + H+ [cytosol] + Pi [cytosol]
   Genes: ABCA1 Closed in the default model.

1542. MAR00282
   eicosanoate [extracellular] → eicosanoate [cytosol]
   Genes: SLC27A6 or FABP3 or SLC27A1 or CD36 or SLC27A3 or FABP2 or FABP1 or FABP7 or FABP5 or SLC27A4 or FABP6 or FABP4 or FABP12 or FABP9 Closed in the default model.

1543. MAR00287
   ATP [cytosol] + eicosanoate [cytosol] + H2O [cytosol] → ADP [cytosol] + eicosanoate [extracellular] + H+ [cytosol] + Pi [cytosol]
   Genes: ABCA1

1544. MAR08942, EC 6.2.1.-
   eicosanoate [extracellular] + Na+ [extracellular] → eicosanoate [cytosol] + Na+ [cytosol]
   Genes: SLC27A6 or SLC27A1 or SLC27A3 or SLC27A4 Closed in the default model.

1545. Uptake of Arachidate
   ATP [cytosol] + CoA [cytosol] + eicosanoate [extracellular] → AMP [cytosol] + eicosanoyl-CoA [cytosol] + PPi [cytosol]
   Evidence: PMID 10518211, 20086080, 12856180, 26635907 Closed in the default model.

1546. Fatty Acid Intracellular Transport
   eicosanoyl-CoA [cytosol] ⇌ eicosanoyl-CoA [peroxisome]

1547. MAR00266
   elaidate [extracellular] → elaidate [cytosol]
   Genes: SLC27A6 or FABP3 or SLC27A1 or CD36 or SLC27A3 or FABP2 or FABP1 or FABP7 or FABP5 or SLC27A4 or FABP6 or FABP4 or FABP12 or FABP9
   Evidence: PMID 12856180, 12883891, 11023036, 1554704, 18021224, 4553030, 793184, 8725559, 8781017, 12739169 Closed in the default model.

1548. MAR00269
   ATP [cytosol] + elaidate [cytosol] + H2O [cytosol] → ADP [cytosol] + elaidate [extracellular] + H+ [cytosol] + Pi [cytosol]
   Genes: ABCA1
   Evidence: PMID 16858612

1549. MAR00360
   EPA [extracellular] → EPA [cytosol]
   Genes: SLC27A6 or FABP3 or SLC27A1 or CD36 or SLC27A3 or FABP2 or FABP1 or FABP7 or FABP5 or SLC27A4 or FABP6 or FABP4 or FABP12 or FABP9

1550. MAR00363
   ATP [cytosol] + EPA [cytosol] + H2O [cytosol] → ADP [cytosol] + EPA [extracellular] + H+ [cytosol] + Pi [cytosol]
   Genes: ABCA1 Closed in the default model.

1551. MAR02575
   EPA [cytosol] ⇌ EPA [peroxisome]

1552. MAR02564
   EPA [cytosol] ⇌ EPA [nucleus]

1553. MAR02585, EC 1.14.99.1
   EPA + H+ + NADPH + O2 → (18R)-HEPE + H2O + NADP+  (cytosol)
   Genes: PTGS2 or PTGS1

1554. Transport (ATP-Dependent) into Extracellular Space, EC 3.6.3.44
   (18R)-HEPE [cytosol] + ATP [cytosol] + H2O [cytosol] → ADP [cytosol] + H+ [cytosol] + Pi [cytosol] + (18R)-HEPE [extracellular]
   Genes: ABCC1 or ABCC4
   Evidence: PMID 18353444, 23945567

1555. MAR02569
   EPA [cytosol] ⇌ EPA [endoplasmic reticulum]

1556. MAR00308
   henicosanoic acid [extracellular] → henicosanoic acid [cytosol]
   Genes: SLC27A6 or FABP3 or SLC27A1 or CD36 or SLC27A3 or FABP2 or FABP1 or FABP7 or FABP5 or SLC27A4 or FABP6 or FABP4 or FABP12 or FABP9

1557. MAR00311
   ATP [cytosol] + H2O [cytosol] + henicosanoic acid [cytosol] → ADP [cytosol] + H+ [cytosol] + henicosanoic acid [extracellular] + Pi [cytosol]
   Genes: ABCA1 Closed in the default model.

1558. MAR00187
   lauric acid [extracellular] → lauric acid [cytosol]
   Genes: SLC27A6 or FABP3 or SLC27A1 or CD36 or SLC27A3 or FABP2 or FABP1 or FABP7 or FABP5 or SLC27A4 or FABP6 or FABP4 or FABP12 or FABP9
   Evidence: PMID 12856180, 12883891, 11023036, 1554704, 18021224, 4553030, 793184, 8725559, 8781017, 12739169 Closed in the default model.

1559. MAR00190
   ATP [cytosol] + H2O [cytosol] + lauric acid [cytosol] → ADP [cytosol] + H+ [cytosol] + lauric acid [extracellular] + Pi [cytosol]
   Genes: CA12 or CA2 or CA9 or CA14 or CA6 or CA1 or NAE1 or CA3 or ABCA1 or AP1G1 or CA4 or CA7 or CA5B or CA5A or CA8 or CA13
   Evidence: PMID 16858612

1560. MAR00330
   lignocerate [extracellular] → lignocerate [cytosol]
   Genes: SLC27A6 or FABP3 or SLC27A1 or CD36 or SLC27A3 or FABP2 or FABP1 or FABP7 or FABP5 or SLC27A4 or FABP6 or FABP4 or FABP12 or FABP9
   Evidence: PMID 12856180, 12883891, 11023036, 1554704, 18021224, 4553030, 793184, 8725559, 8781017, 12739169 Closed in the default model.

1561. MAR00335
   ATP [cytosol] + H2O [cytosol] + lignocerate [cytosol] → ADP [cytosol] + H+ [cytosol] + lignocerate [extracellular] + Pi [cytosol]
   Genes: ABCA1
   Evidence: PMID 16858612 Closed in the default model.

1562. MAR08946, EC 6.2.1.-
   lignocerate [extracellular] + Na+ [extracellular] → lignocerate [cytosol] + Na+ [cytosol]
   Genes: SLC27A6 or SLC27A1 or SLC27A3 or SLC27A4 Closed in the default model.

1563. Lignocerate Transport by FATP
   ATP [cytosol] + CoA [cytosol] + lignocerate [extracellular] → AMP [cytosol] + PPi [cytosol] + tetracosanoyl-CoA [cytosol]
   Genes: SLC27A1 or SLC27A2

1564. MAR03019
   tetracosanoyl-CoA [cytosol] ⇌ tetracosanoyl-CoA [peroxisome]
   Genes: ABCD1

1565. Transport of Lignocericyl Coenzyme A from Cytosol to Peroxisome.
   ATP [cytosol] + H2O [cytosol] + tetracosanoyl-CoA [cytosol] → ADP [cytosol] + H+ [cytosol] + Pi [cytosol] + tetracosanoyl-CoA [peroxisome]
   Genes: ABCD1 and ABCD2
   Evidence: PMID 17039367, 11248239, 18854420 Closed in the default model.

1566. MAR00396
   linoleate [extracellular] → linoleate [cytosol]
   Genes: SLC27A6 or FABP3 or SLC27A1 or CD36 or SLC27A3 or FABP2 or FABP1 or FABP7 or FABP5 or SLC27A4 or FABP6 or FABP4 or FABP12 or FABP9
   Evidence: PMID 12883891, 12856180, 11023036, 1554704, 18021224, 4553030, 793184, 8725559, 8781017, 12739169

1567. MAR00399
   ATP [cytosol] + H2O [cytosol] + linoleate [cytosol] → ADP [cytosol] + H+ [cytosol] + linoleate [extracellular] + Pi [cytosol]
   Genes: ABCA1
   Evidence: PMID 16858612 Closed in the default model.

1568. Uptake of Linoleic Acid
   ATP [cytosol] + CoA [cytosol] + linoleate [extracellular] → AMP [cytosol] + linoleoyl-CoA [cytosol] + PPi [cytosol]
   Genes: SLC27A4
   Evidence: PMID 10518211, 20086080, 12856180, 26635907 Closed in the default model.

1569. MAR03013
   ATP [cytosol] + H2O [cytosol] + linoleoyl-CoA [cytosol] → ADP [cytosol] + H+ [cytosol] + linoleoyl-CoA [peroxisome] + Pi [cytosol]
   Genes: IDH3G or PDZD4 or ABCD1 or SLC6A8 or PNCK or DUSP9 or SSR4 or SRPK3 or BCAP31 or PLXNB3 or L1CAM
   Evidence: PMID 18619829

1570. Transport Reaction, EC 2.3.1.15
   linoleoyl-CoA [cytosol] ⇌ linoleoyl-CoA [endoplasmic reticulum]
   Evidence: PMID 17466261

1571. MAR00236
   margaric acid [extracellular] → margaric acid [cytosol]
   Genes: SLC27A6 or FABP3 or SLC27A1 or CD36 or SLC27A3 or FABP2 or FABP1 or FABP7 or FABP5 or SLC27A4 or FABP6 or FABP4 or FABP12 or FABP9

1572. MAR00239
   ATP [cytosol] + H2O [cytosol] + margaric acid [cytosol] → ADP [cytosol] + H+ [cytosol] + margaric acid [extracellular] + Pi [cytosol]
   Genes: ABCA1 Closed in the default model.

1573. MAR00304
   mead acid [extracellular] → mead acid [cytosol]
   Genes: SLC27A6 or FABP3 or SLC27A1 or CD36 or SLC27A3 or FABP2 or FABP1 or FABP7 or FABP5 or SLC27A4 or FABP6 or FABP4 or FABP12 or FABP9 Closed in the default model.

1574. MAR00307
   ATP [cytosol] + H2O [cytosol] + mead acid [cytosol] → ADP [cytosol] + H+ [cytosol] + mead acid [extracellular] + Pi [cytosol]
   Genes: ABCA1

1575. MAR00195
   myristic acid [extracellular] → myristic acid [cytosol]
   Genes: SLC27A6 or FABP3 or SLC27A1 or CD36 or SLC27A3 or FABP2 or FABP1 or FABP7 or FABP5 or SLC27A4 or FABP6 or FABP4 or FABP12 or FABP9
   Evidence: PMID 12856180, 12883891, 11023036, 1554704, 18021224, 4553030, 793184, 8725559, 8781017, 12739169 Closed in the default model.

1576. MAR00198
   ATP [cytosol] + H2O [cytosol] + myristic acid [cytosol] → ADP [cytosol] + H+ [cytosol] + myristic acid [extracellular] + Pi [cytosol]
   Genes: ABCA1
   Evidence: PMID 16858612

1577. Uptake of Hexadecanoate
   ATP [cytosol] + CoA [cytosol] + myristic acid [extracellular] → AMP [cytosol] + myristoyl-CoA [cytosol] + PPi [cytosol]
   Evidence: PMID 10518211, 20086080, 12856180, 26635907 Closed in the default model.

1578. MAR00017
   SMCFA-blood-pool → 0.125 butyrate + 0.125 decanoic acid + 0.125 heptylic acid + 0.125 hexanoic acid + 0.125 nonanoic acid + 0.125 octanoic acid + 0.125 undecylic acid + 0.125 valeric acid  (extracellular) Closed in the default model.

1579. MAR00179
   decanoic acid [extracellular] ⇌ decanoic acid [cytosol]
   Genes: SLC27A6 or FABP3 or SLC27A1 or CD36 or SLC27A3 or FABP2 or FABP1 or FABP7 or FABP5 or SLC27A4 or FABP6 or FABP4 or FABP12 or FABP9
   Evidence: PMID 12856180, 12883891, 11023036, 1554704, 18021224, 4553030, 793184, 8725559, 8781017, 12739169

1580. ATP-Binding Cassette (ABC) Tcdb:3.A.1.211.1, EC 1.3.1.27
   ATP [cytosol] + decanoic acid [cytosol] + H2O [cytosol] → ADP [cytosol] + decanoic acid [extracellular] + H+ [cytosol] + Pi [cytosol]
   Genes: ABCA1
   Evidence: PMID 16858612 Closed in the default model.

1581. MAR00170
   heptylic acid [extracellular] → heptylic acid [cytosol]
   Genes: SLC27A6 or FABP3 or SLC27A1 or CD36 or SLC27A3 or FABP2 or FABP1 or FABP7 or FABP5 or SLC27A4 or FABP6 or FABP4 or FABP12 or FABP9 Closed in the default model.

1582. MAR00167
   hexanoic acid [extracellular] ⇌ hexanoic acid [cytosol]
   Genes: SLC27A6 or FABP3 or SLC27A1 or CD36 or SLC27A3 or FABP2 or FABP1 or FABP7 or FABP5 or SLC27A4 or FABP6 or FABP4 or FABP12 or FABP9

1583. MAR00176
   nonanoic acid [extracellular] ⇌ nonanoic acid [cytosol]
   Genes: SLC27A6 or FABP3 or SLC27A1 or CD36 or SLC27A3 or FABP2 or FABP1 or FABP7 or FABP5 or SLC27A4 or FABP6 or FABP4 or FABP12 or FABP9

1584. MAR00173
   octanoic acid [extracellular] ⇌ octanoic acid [cytosol]
   Genes: SLC27A6 or FABP3 or SLC27A1 or CD36 or SLC27A3 or FABP2 or FABP1 or FABP7 or FABP5 or SLC27A4 or FABP6 or FABP4 or FABP12 or FABP9

1585. MAR00183
   undecylic acid [extracellular] → undecylic acid [cytosol]
   Genes: SLC27A6 or FABP3 or SLC27A1 or CD36 or SLC27A3 or FABP2 or FABP1 or FABP7 or FABP5 or SLC27A4 or FABP6 or FABP4 or FABP12 or FABP9 Closed in the default model.

1586. MAR00164
   valeric acid [extracellular] ⇌ valeric acid [cytosol]
   Genes: SLC27A6 or FABP3 or SLC27A1 or CD36 or SLC27A3 or FABP2 or FABP1 or FABP7 or FABP5 or SLC27A4 or FABP6 or FABP4 or FABP12 or FABP9

1587. MAR00440
   phytanic acid [extracellular] → phytanic acid [cytosol]

1588. MAR03478
   phytanic acid [cytosol] → phytanic acid [peroxisome]

1589. MAR00470
   ATP [cytosol] + bile-PC pool [cytosol] + H2O [cytosol] → ADP [cytosol] + bile-PC pool [extracellular] + H+ [cytosol] + Pi [cytosol]
   Genes: ABCB4
   Evidence: PMID 12663868, 16622704, 17404808 Closed in the default model.

1590. MAR00770
   glucosylceramide pool [cytosol] → glucosylceramide pool [extracellular]
   Genes: GLTP Closed in the default model.

1591. Endocytosis of Glucosylceramide
   ATP [Golgi apparatus] + glucosylceramide pool [extracellular] + H2O [Golgi apparatus] → ADP [Golgi apparatus] + glucosylceramide pool [Golgi apparatus] + H+ [Golgi apparatus] + Pi [Golgi apparatus] Closed in the default model.

1592. Vesicle Transport of Glucosylceramide from Golgi to Extracellular
   glucosylceramide pool [Golgi apparatus] → glucosylceramide pool [extracellular] Closed in the default model.

1593. Endocytosis of Glucosylceramide
   ATP [lysosome] + glucosylceramide pool [extracellular] + H2O [lysosome] → ADP [lysosome] + glucosylceramide pool [lysosome] + H+ [lysosome] + Pi [lysosome] Closed in the default model.

1594. MAR00769
   glucosylceramide pool [cytosol] ⇌ glucosylceramide pool [lysosome]

1595. MAR00782
   sphingosine-1-phosphate [cytosol] ⇌ sphingosine-1-phosphate [extracellular]

1596. MAR03858
   D-lactate [extracellular] + H+ [extracellular] → D-lactate [cytosol] + H+ [cytosol]
   Genes: SLC16A8 or SLC16A6 or SLC16A7 or SLC16A3 or SLC16A1 or SLC16A4 or SLC16A5

1597. MAR08513
   D-lactate [cytosol] + H+ [cytosol] ⇌ D-lactate [mitochondria] + H+ [mitochondria]
   Genes: SLC16A1

1598. MAR03959
   O2- [cytosol] ⇌ O2- [extracellular]

1599. MAR03964
   ATP + H2O → ADP + H+ + Pi  (cytosol) Closed in the default model.

1600. MAR04062
   pyridoxal [cytosol] ⇌ pyridoxal [extracellular]
   Evidence: PMID 14977409, 4469603

1601. MAR04063
   pyridoxal-phosphate [cytosol] ⇌ pyridoxal-phosphate [extracellular]
   Evidence: PMID 14977409

1602. MAR04249
   xanthurenate [cytosol] ⇌ xanthurenate [extracellular]
   Evidence: PMID 18124509, 6027578

1603. MAR04432
   methylimidazoleacetic acid [cytosol] ⇌ methylimidazoleacetic acid [extracellular]

1604. MAR04847
   adenine [cytosol] ⇌ adenine [extracellular]
   Genes: SLC29A2
   Evidence: PMID 12838422, 168203, 3728675, 8438778, 12006583, 14747464, 16595656, 17187757, 17279066, 6778226, 7479738, 7419607, 1260500

1605. MAR04848
   hypoxanthine [cytosol] ⇌ hypoxanthine [extracellular]
   Genes: SLC29A2
   Evidence: PMID 12838422, 168203, 3728675, 8438778, 12006583, 14747464, 16595656, 17187757, 17279066, 6778226, 7479738, 7419607, 1260500

1606. MAR04873
   NH3 [cytosol] ⇌ NH3 [extracellular]
   Genes: RHAG
   Evidence: PMID 3888072

1607. MAR04882
   uracil [cytosol] ⇌ uracil [extracellular]
   Genes: SLC29A2
   Evidence: PMID 12838422, 168203, 3728675, 8438778, 12006583, 14747464, 16595656, 17187757, 17279066, 6778226, 7479738, 7419607, 1260500

1608. MAR04885
   H2O [cytosol] → H2O [extracellular]
   Genes: AQP6 or SLC5A1 or AQP8 or AQP10 or AQP5 or AQP7 or AQP3 or AQP2 or AQP4 or AQP1 or AQP7B
   Evidence: PMID 3888072, 4684694 Closed in the default model.

1609. MAR04896
   O2 [cytosol] → O2 [extracellular] Closed in the default model.

1610. MAR04910
   3 Na+ [extracellular] + Pi [extracellular] → 3 Na+ [cytosol] + Pi [cytosol]
   Genes: SLC17A2 or SLC17A3 or SLC17A1 or SLC34A1 or SLC17A4 or SLC34A2
   Evidence: PMID 12750889, 12759754, 12806205, 12811560 Closed in the default model.

1611. MAR04911
   3 Na+ [extracellular] + 2 Pi [extracellular] → 3 Na+ [cytosol] + 2 Pi [cytosol]
   Genes: SLC20A1 or SLC20A2

1612. MAR04912
   2 Na+ [extracellular] + Pi [extracellular] → 2 Na+ [cytosol] + Pi [cytosol]
   Genes: SLC20A1 or SLC20A2 or SLC34A3

1613. MAR04919
   CO2 [cytosol] ⇌ CO2 [extracellular]
   Evidence: PMID 3888072, 911815

1614. MAR04938
   3 Na+ [extracellular] + succinate [extracellular] → 3 Na+ [cytosol] + succinate [cytosol]
   Genes: SLC13A3
   Evidence: PMID 12739168, 12915942 Closed in the default model.

1615. MAR04939
   2 Na+ [extracellular] + succinate [extracellular] → 2 Na+ [cytosol] + succinate [cytosol]
   Genes: SLC13A2 Closed in the default model.

1616. MAR04947
   UTP [cytosol] → UTP [extracellular]
   Evidence: PMID 179827, 9305892 Closed in the default model.

1617. MAR04948
   acetaldehyde [cytosol] ⇌ acetaldehyde [extracellular]

1618. MAR04949
   urea [cytosol] ⇌ urea [extracellular]
   Genes: AQP9 or SLC14A2 or SLC14A1
   Evidence: PMID 10505683, 10747366, 11546670, 12571750, 12856182, 8514890, 9124577

1619. MAR04969
   nicotinamide [cytosol] ⇌ nicotinamide [extracellular]
   Evidence: PMID 17928533

1620. MAR04980
   thymine [cytosol] ⇌ thymine [extracellular]
   Genes: SLC29A2
   Evidence: PMID 12838422, 168203, 3728675, 8438778, 12006583, 14747464, 16595656, 17187757, 17279066, 6778226, 7479738, 7419607, 1260500

1621. MAR04985
   guanine [cytosol] → guanine [extracellular]
   Genes: SLC29A2
   Evidence: PMID 12838422, 168203, 3728675, 8438778, 12006583, 14747464, 16595656, 17187757, 17279066, 6778226, 7479738, 7419607, 1260500 Closed in the default model.

1622. MAR04990
   H2S [cytosol] ⇌ H2S [extracellular]

1623. MAR04993
   pyridoxine [cytosol] ⇌ pyridoxine [extracellular]
   Evidence: PMID 14977409

1624. MAR04994
   spermidine [cytosol] ⇌ spermidine [extracellular]
   Genes: SLC22A1
   Evidence: PMID 1526979

1625. MAR04996
   glucosamine [extracellular] → glucosamine [cytosol]
   Genes: SLC2A1 or SLC2A2 or SLC2A4
   Evidence: PMID 12750891

1626. MAR05000
   ethanol [cytosol] ⇌ ethanol [extracellular]

1627. MAR05002
   ribitol [cytosol] ⇌ ribitol [extracellular]
   Evidence: PMID 15234337

1628. MAR05005
   bilirubin [extracellular] + Na+ [extracellular] → bilirubin [cytosol] + Na+ [cytosol]
   Genes: CP
   Evidence: PMID 11023036, 1554704, 18021224, 4553030, 8725559 Closed in the default model.

1629. MAR05009
   NO [cytosol] ⇌ NO [extracellular]

1630. MAR05010
   pyridoxamine [cytosol] ⇌ pyridoxamine [extracellular]
   Evidence: PMID 14977409

1631. MAR05011
   methylglyoxal [cytosol] ⇌ methylglyoxal [extracellular]

1632. MAR05020
   D-3-amino-isobutanoate [cytosol] → D-3-amino-isobutanoate [extracellular]

1633. MAR05023
   NH4+ [cytosol] → NH4+ [extracellular]
   Genes: RHAG Closed in the default model.

1634. MAR05198
   albumin [cytosol] → albumin [extracellular]
   Evidence: PMID 15843442, 2396980, 3578517, 9160046 Closed in the default model.

1635. MAR05197
   albumin [extracellular] → albumin [lysosome]
   Evidence: PMID 15843442, 2396980, 3578517, 9160046 Closed in the default model.

1636. MAR05200
   antichymotrypsin [cytosol] → antichymotrypsin [extracellular] Closed in the default model.

1637. MAR05199
   antichymotrypsin [extracellular] → antichymotrypsin [lysosome] Closed in the default model.

1638. MAR05202
   antitrypsin [cytosol] ⇌ antitrypsin [extracellular]
   Evidence: PMID 12023832, 15843442, 2396980, 3578517, 7544533, 9160046

1639. MAR05201
   antitrypsin [extracellular] → antitrypsin [lysosome]
   Evidence: PMID 12023832, 15843442, 2396980, 3578517, 7544533, 9160046 Closed in the default model.

1640. MAR05206
   apoA1 [cytosol] ⇌ apoA1 [extracellular]
   Evidence: PMID 15976321, 16680030

1641. MAR05204
   apoA1 [extracellular] → apoA1 [lysosome]
   Evidence: PMID 12006608 Closed in the default model.

1642. MAR05213
   fibrinogen [cytosol] → fibrinogen [extracellular]
   Evidence: PMID 10766195, 11460506, 18676163, 2695254 Closed in the default model.

1643. MAR05212
   fibrinogen [extracellular] → fibrinogen [lysosome]
   Evidence: PMID 10766195, 11460506, 18676163, 2695254 Closed in the default model.

1644. MAR05215
   haptoglobin [cytosol] → haptoglobin [extracellular] Closed in the default model.

1645. MAR05214
   haptoglobin [extracellular] → haptoglobin [lysosome] Closed in the default model.

1646. MAR05216
   plasminogen [cytosol] → plasminogen [extracellular] Closed in the default model.

1647. MAR05217
   plasminogen [extracellular] → plasminogen [lysosome] Closed in the default model.

1648. MAR05219
   prothrombin [cytosol] → prothrombin [extracellular] Closed in the default model.

1649. MAR05218
   prothrombin [extracellular] → prothrombin [lysosome] Closed in the default model.

1650. MAR05221
   MAM00186c [cytosol] ⇌ MAM00186s [extracellular]

1651. MAR05220
   MAM00186s [extracellular] → MAM00186l [lysosome] Closed in the default model.

1652. MAR05231
   LPL [cytosol] → LPL [extracellular] Closed in the default model.

1653. MAR05232
   HDL remnant [extracellular] → HDL remnant [lysosome] Closed in the default model.

1654. MAR05236
   HDL [endoplasmic reticulum] → HDL [extracellular]

1655. MAR05237
   LDL remnant [extracellular] → LDL remnant [lysosome] Closed in the default model.

1656. MAR05240
   LDL [endoplasmic reticulum] → LDL [extracellular] Closed in the default model.

1657. MAR05246
   chylomicron remnant [extracellular] → chylomicron remnant [lysosome]
   Genes: LDLR

1658. MAR05295, EC 3.6.3.9
   ATP [cytosol] + H2O [cytosol] + K+ [extracellular] + Na+ [cytosol] → ADP [cytosol] + H+ [cytosol] + K+ [cytosol] + Na+ [extracellular] + Pi [cytosol]
   Genes: (ATP1B4 and FXYD2 and ATP1A1) or (ATP1A2 and ATP1B2 and FXYD2) or (ATP1A2 and ATP1B3 and FXYD2) or (ATP1B4 and ATP1A3 and FXYD2) or (ATP1A3 and FXYD2 and ATP1B1) or (ATP1A3 and ATP1B2 and FXYD2) or (ATP1B3 and ATP1A3 and FXYD2) or (ATP1B4 and ATP1A4 and FXYD2) or (ATP1A4 and FXYD2 and ATP1B1) or (ATP1B2 and ATP1A4 and FXYD2) or (ATP1B3 and ATP1A4 and FXYD2) or (FXYD2 and ATP1B1 and ATP1A1) or (ATP1B2 and FXYD2 and ATP1A1) or (ATP1B3 and FXYD2 and ATP1A1) or (ATP1A2 and ATP1B4 and FXYD2) or (ATP1A2 and FXYD2 and ATP1B1)
   Evidence: PMID 2835623, 6258180 Closed in the default model.

1659. MAR05296
   methanol [cytosol] ⇌ methanol [extracellular]

1660. MAR05303
   ATP [cytosol] ⇌ ATP [extracellular]
   Evidence: PMID 10913128, 11147574, 11557556, 12269403, 14613890, 15210701, 15958381, 17124168, 179827, 18697206, 3031070, 3244197, 9305892

1661. MAR05413
   H+ [extracellular] + Pi [extracellular] → H+ [cytosol] + Pi [cytosol]
   Genes: SLC20A1 or SLC20A2

1662. MAR05429
   ATP [cytosol] + H2O [cytosol] + 2 K+ [extracellular] + 3 Na+ [cytosol] → ADP [cytosol] + H+ [cytosol] + 2 K+ [cytosol] + 3 Na+ [extracellular] + Pi [cytosol]
   Genes: (ATP1B4 and FXYD2 and ATP1A1) or (ATP1A2 and ATP1B2 and FXYD2) or (ATP1A2 and ATP1B3 and FXYD2) or (ATP1B4 and ATP1A3 and FXYD2) or (ATP1A3 and FXYD2 and ATP1B1) or (ATP1A3 and ATP1B2 and FXYD2) or (ATP1B3 and ATP1A3 and FXYD2) or (ATP1B4 and ATP1A4 and FXYD2) or (ATP1A4 and FXYD2 and ATP1B1) or (ATP1B2 and ATP1A4 and FXYD2) or (ATP1B3 and ATP1A4 and FXYD2) or (FXYD2 and ATP1B1 and ATP1A1) or (ATP1B2 and FXYD2 and ATP1A1) or (ATP1B3 and FXYD2 and ATP1A1) or (ATP1A2 and ATP1B4 and FXYD2) or (ATP1A2 and FXYD2 and ATP1B1) Closed in the default model.

1663. MAR05430
   H+ [cytosol] + Na+ [extracellular] → H+ [extracellular] + Na+ [cytosol]
   Genes: SLC9A3 or SLC9A1 or SLC9A2 or SLC9A5 or SLC9A4 or SLC9A9 Closed in the default model.

1664. MAR05433
   K+ [cytosol] → K+ [extracellular]
   Genes: (ABCC8 and KCNJ8) or (ABCC9 and KCNJ8) or (ABCC8 and KCNJ11) or (ABCC9 and KCNJ11) Closed in the default model.

1665. MAR05435
   2 Na+ [extracellular] + taurolithocholate [extracellular] → 2 Na+ [cytosol] + taurolithocholate [cytosol]
   Genes: SLC10A1 or SLC10A2
   Evidence: PMID 11076396, 11819755, 17404808, 6384004 Closed in the default model.

1666. MAR05436
   glycolithocholate [extracellular] + 2 Na+ [extracellular] → glycolithocholate [cytosol] + 2 Na+ [cytosol]
   Genes: SLC10A1 or SLC10A2
   Evidence: PMID 11076396, 11819755, 17404808, 6384004 Closed in the default model.

1667. MAR05437
   2 Na+ [extracellular] + tauroursodeoxycholate [extracellular] → 2 Na+ [cytosol] + tauroursodeoxycholate [cytosol]
   Genes: SLC10A1 or SLC10A2
   Evidence: PMID 11076396, 11819755, 17404808, 6384004 Closed in the default model.

1668. MAR05438
   glycoursodeoxycholate [extracellular] + 2 Na+ [extracellular] → glycoursodeoxycholate [cytosol] + 2 Na+ [cytosol]
   Genes: SLC10A1 or SLC10A2
   Evidence: PMID 11076396, 11819755, 17404808, 6384004 Closed in the default model.

1669. MAR05440
   bilirubin [extracellular] → bilirubin [cytosol]
   Evidence: PMID 12883891, 12856180, 11023036, 1554704, 18021224, 4553030, 793184, 8725559, 8781017, 12739169 Closed in the default model.

1670. MAR05993
   citrate [extracellular] + H+ [extracellular] → citrate [cytosol] + H+ [cytosol] Closed in the default model.

1671. MAR05994
   citrate [extracellular] + Na+ [extracellular] → citrate [cytosol] + Na+ [cytosol]
   Genes: SLC13A2 or SLC13A5

1672. MAR05995
   citrate [extracellular] + 2 Na+ [extracellular] → citrate [cytosol] + 2 Na+ [cytosol]
   Genes: SLC13A2 Closed in the default model.

1673. MAR05996
   citrate [extracellular] + 3 Na+ [extracellular] → citrate [cytosol] + 3 Na+ [cytosol]
   Genes: SLC7A6 or SLC13A3
   Evidence: PMID 12739168, 12915942 Closed in the default model.

1674. MAR05997
   citrate [extracellular] + 4 Na+ [extracellular] → citrate [cytosol] + 4 Na+ [cytosol]
   Genes: SLC13A5
   Evidence: PMID 12915942 Closed in the default model.

1675. MAR06057
   Na+ [extracellular] + Pi [extracellular] → Na+ [cytosol] + Pi [cytosol]
   Genes: SLC17A1
   Evidence: PMID 12811560 Closed in the default model.

1676. MAR06247
   prostaglandin F2alpha [extracellular] → prostaglandin F2alpha [cytosol]
   Genes: SLC22A2 or SLC22A3 or SLCO2A1 or SLC22A1
   Evidence: PMID 12883891, 12856180, 11023036, 1554704, 18021224, 4553030, 793184, 8725559, 8781017, 12739169 Closed in the default model.

1677. MAR06252
   20-hydroxy-arachidonate [cytosol] → 20-hydroxy-arachidonate [extracellular]
   Evidence: PMID 12883891, 12856180, 11023036, 1554704, 18021224, 4553030, 793184, 8725559, 8781017, 12739169 Closed in the default model.

1678. MAR06266
   prostaglandin D2 [extracellular] → prostaglandin D2 [cytosol]
   Genes: SLCO2A1
   Evidence: PMID 12883891, 12856180, 11023036, 1554704, 18021224, 4553030, 793184, 8725559, 8781017, 12739169

1679. MAR06406
   ATP [cytosol] + H2O [cytosol] + lipoic acid [extracellular] + 2 Na+ [extracellular] → ADP [cytosol] + H+ [cytosol] + lipoic acid [cytosol] + 2 Na+ [cytosol] + Pi [cytosol]
   Genes: SLC5A6
   Evidence: PMID 16415531 Closed in the default model.

1680. MAR06424
   alpha-tocotrienol [cytosol] ⇌ alpha-tocotrienol [extracellular]

1681. MAR06439
   gamma-tocotrienol [extracellular] → gamma-tocotrienol [cytosol] Closed in the default model.

1682. MAR06440
   gamma-tocotrienol [cytosol] → gamma-tocotrienol [endoplasmic reticulum] Closed in the default model.

1683. MAR06462
   gamma-tocopherol [cytosol] ⇌ gamma-tocopherol [extracellular]

1684. MAR06474
   alpha-tocopherol [cytosol] ⇌ alpha-tocopherol [extracellular]
   Genes: NPC1L1 and SCARB1

1685. MAR06512
   FAD [cytosol] ⇌ FAD [extracellular]
   Genes: MTREX or PHPT1 or MTMR1 or PLPP1 or TRNT1 or MTMR2 or SGPP1 or MTMR6 or PLPP2 or PLPP3 or SGPP2
   Evidence: PMID 14977409, 17466261

1686. MAR06516
   hydrogen-cyanide [cytosol] ⇌ hydrogen-cyanide [extracellular]

1687. MAR06628
   retinol [extracellular] → retinol [cytosol]
   Genes: (RBP1 and STRA6 and RBP4) or (RBP2 and STRA6 and RBP4)

1688. MAR06629
   retinol [cytosol] ⇌ retinol [endoplasmic reticulum]

1689. MAR07109
   benzo[a]pyrene [extracellular] → benzo[a]pyrene [cytosol] Closed in the default model.

1690. MAR07111
   naphthalene [extracellular] → naphthalene [cytosol] Closed in the default model.

1691. MAR07113
   aflatoxin B1 [extracellular] → aflatoxin B1 [cytosol] Closed in the default model.

1692. MAR07115
   trichloroethene [extracellular] → trichloroethene [cytosol] Closed in the default model.

1693. MAR07117
   bromobenzene [extracellular] → bromobenzene [cytosol] Closed in the default model.

1694. MAR07119
   7,12-dimethylbenz[a]anthracene [extracellular] → 7,12-dimethylbenz[a]anthracene [cytosol] Closed in the default model.

1695. MAR07121
   4-(n-nitrosomethylamino)-1-(3-pyridyl)-1-butanone [extracellular] → 4-(n-nitrosomethylamino)-1-(3-pyridyl)-1-butanone [cytosol] Closed in the default model.

1696. MAR07123
   1-nitronaphthalene [extracellular] → 1-nitronaphthalene [cytosol] Closed in the default model.

1697. MAR07125
   1,1-dichloroethylene [extracellular] → 1,1-dichloroethylene [cytosol] Closed in the default model.

1698. MAR07127
   1,2-dibromoethane [extracellular] → 1,2-dibromoethane [cytosol] Closed in the default model.

1699. MAR07223
   heparan sulfate proteoglycan [Golgi apparatus] → heparan sulfate proteoglycan [extracellular]

1700. MAR07224
   heparan sulfate proteoglycan [extracellular] → heparan sulfate proteoglycan [lysosome]

1701. MAR07253
   xylitol [cytosol] ⇌ xylitol [extracellular]

1702. MAR07372
   keratan sulfate I [Golgi apparatus] → keratan sulfate I [extracellular] Closed in the default model.

1703. MAR07374
   keratan sulfate I [extracellular] → keratan sulfate I [lysosome]

1704. MAR07453
   keratan sulfate II (core 2-linked) [Golgi apparatus] → keratan sulfate II (core 2-linked) [extracellular] Closed in the default model.

1705. MAR07454
   keratan sulfate II (core 2-linked) [extracellular] → keratan sulfate II (core 2-linked) [lysosome]

1706. MAR07482
   keratan sulfate II (core 4-linked) [Golgi apparatus] → keratan sulfate II (core 4-linked) [extracellular] Closed in the default model.

1707. MAR07483
   keratan sulfate II (core 4-linked) [extracellular] → keratan sulfate II (core 4-linked) [lysosome]

1708. MAR07499
   chondroitin sulfate A (GalNAc4S-GlcA) proteoglycan [Golgi apparatus] → chondroitin sulfate A (GalNAc4S-GlcA) proteoglycan [extracellular]
   Genes: SLC29A2 Closed in the default model.

1709. MAR07500
   chondroitin sulfate A (GalNAc4S-GlcA) proteoglycan [extracellular] → chondroitin sulfate A (GalNAc4S-GlcA) proteoglycan [lysosome]

1710. MAR07511
   chondroitin sulfate B - dermatan sulfate (IdoA2S-GalNAc4S) proteoglycan [Golgi apparatus] → chondroitin sulfate B - dermatan sulfate (IdoA2S-GalNAc4S) proteoglycan [extracellular] Closed in the default model.

1711. MAR07512
   chondroitin sulfate B - dermatan sulfate (IdoA2S-GalNAc4S) proteoglycan [extracellular] → chondroitin sulfate B - dermatan sulfate (IdoA2S-GalNAc4S) proteoglycan [lysosome]

1712. MAR07523
   chondroitin sulfate C (GalNAc6S-GlcA) proteoglycan [Golgi apparatus] → chondroitin sulfate C (GalNAc6S-GlcA) proteoglycan [extracellular]

1713. MAR07524
   chondroitin sulfate C (GalNAc6S-GlcA) proteoglycan [extracellular] → chondroitin sulfate C (GalNAc6S-GlcA) proteoglycan [lysosome]

1714. MAR07539
   chondroitin sulfate D (GlcNAc6S-GlcA2S) proteoglycan [Golgi apparatus] → chondroitin sulfate D (GlcNAc6S-GlcA2S) proteoglycan [extracellular] Closed in the default model.

1715. MAR07540
   chondroitin sulfate D (GlcNAc6S-GlcA2S) proteoglycan [extracellular] → chondroitin sulfate D (GlcNAc6S-GlcA2S) proteoglycan [lysosome]

Subsystem: Transport reactions